# Cardiolipin Biosynthesis CL(16:0/18:2(9Z,12Z)/18:2(9Z,12Z)/22:1(13Z)) (SMP0098566, PW099589)

Organism: Drosophila melanogaster
Category: Metabolic

## Description
Cardiolipin (CL) is an important component of the inner mitochondrial membrane where it constitutes about 20% of the total lipid composition. It is essential for the optimal function of numerous enzymes that are involved in mitochondrial energy metabolism (Wikipedia). Cardiolipin biosynthesis occurs mainly in the mitochondria, but there also exists an alternative synthesis route for CDP-diacylglycerol that takes place in the endoplasmic reticulum. This second route may supplement this pathway. All membrane-localized enzymes are coloured dark green in the image. First, dihydroxyacetone phosphate (or glycerone phosphate) from glycolysis is used by the cytosolic enzyme glycerol-3-phosphate dehydrogenase [NAD(+)] to synthesize sn-glycerol 3-phosphate. Second, the mitochondrial outer membrane enzyme glycerol-3-phosphate acyltransferase esterifies an acyl-group to the sn-1 position of sn-glycerol 3-phosphate to form 1-acyl-sn-glycerol 3-phosphate (lysophosphatidic acid or LPA). Third, the enzyme 1-acyl-sn-glycerol-3-phosphate acyltransferase converts LPA into phosphatidic acid (PA or 1,2-diacyl-sn-glycerol 3-phosphate) by esterifying an acyl-group to the sn-2 position of the glycerol backbone. PA is then transferred to the inner mitochondrial membrane to continue cardiolipin synthesis. Fourth, magnesium-dependent phosphatidate cytidylyltransferase catalyzes the conversion of PA into CDP-diacylglycerol. Fifth, CDP-diacylglycerol--glycerol-3-phosphate 3-phosphatidyltransferase synthesizes phosphatidylglycerophosphate (PGP). Sixth, phosphatidylglycerophosphatase and protein-tyrosine phosphatase dephosphorylates PGP to form phosphatidylglycerol (PG). Last, cardiolipin synthase catalyzes the synthesis of cardiolipin by transferring a phosphatidyl group from a second CDP-diacylglycerol to PG. It requires a divalent metal cation cofactor.

## Proteins
Phosphatidate cytidylyltransferase (CdsA-RA, B6IDT4); BcDNA.GH07066 (mino, Q9Y137); 1-acyl-sn-glycerol-3-phosphate acyltransferase (Agpat1, Q9VYJ4); Glycerol-3-phosphate dehydrogenase [NAD(+)], cytoplasmic (Gpdh, Q9VML0); CDP-diacylglycerol--glycerol-3-phosphate 3-phosphatidyltransferase (PL D, Q9VE36); Phosphatidylglycerophosphatase and protein-tyrosine phosphatase 1 (PTPMT1, Q9VCI6); Probable cardiolipin synthase (CMP-forming) (CLS, Q9VBN4)

## Metabolites
CDP-DG(16:0/18:2(9Z,12Z)); CDP-DG(18:2(9Z,12Z)/22:1(13Z)); CL(16:0/18:2(9Z,12Z)/18:2(9Z,12Z)/22:1(13Z)); Coenzyme A; Cytidine monophosphate; Cytidine triphosphate; Dihydroxyacetone phosphate; Glycerol 3-phosphate; Hydrogen Ion; LPA(16:0/0:0); Linoleoyl-CoA; NAD; NADH; PA(16:0/18:2(9Z,12Z)); PG(16:0/18:2(9Z,12Z)); PGP(16:0/18:2(9Z,12Z)); Palmityl-CoA; Phosphate; Pyrophosphate; Water

## Reactions and transport
1. NADH + Dihydroxyacetone phosphate + Hydrogen Ion => NAD + Glycerol 3-phosphate; enzyme: Glycerol-3-phosphate dehydrogenase [NAD(+)], cytoplasmic (Gpdh)
2. Palmityl-CoA + Glycerol 3-phosphate => Coenzyme A + LPA(16:0/0:0); enzyme: BcDNA.GH07066 (mino)
3. Linoleoyl-CoA + LPA(16:0/0:0) => Coenzyme A + PA(16:0/18:2(9Z,12Z)); enzyme: 1-acyl-sn-glycerol-3-phosphate acyltransferase (Agpat1)
4. Transport: PA(16:0/18:2(9Z,12Z)) [Mitochondrial Outer Membrane] => PA(16:0/18:2(9Z,12Z)) [Mitochondrial Inner Membrane]
5. Cytidine triphosphate + PA(16:0/18:2(9Z,12Z)) => CDP-DG(16:0/18:2(9Z,12Z)) + Pyrophosphate; enzyme: Phosphatidate cytidylyltransferase (CdsA-RA); EC 2.7.7.41
6. CDP-DG(16:0/18:2(9Z,12Z)) + Glycerol 3-phosphate => Cytidine monophosphate + PGP(16:0/18:2(9Z,12Z)); enzyme: CDP-diacylglycerol--glycerol-3-phosphate 3-phosphatidyltransferase (PL D); EC 2.7.8.5
7. Water + PGP(16:0/18:2(9Z,12Z)) => PG(16:0/18:2(9Z,12Z)) + Phosphate; enzyme: Phosphatidylglycerophosphatase and protein-tyrosine phosphatase 1 (PTPMT1)
8. CDP-DG(18:2(9Z,12Z)/22:1(13Z)) + PG(16:0/18:2(9Z,12Z)) => Cytidine monophosphate + CL(16:0/18:2(9Z,12Z)/18:2(9Z,12Z)/22:1(13Z)); enzyme: Probable cardiolipin synthase (CMP-forming) (CLS)

## Linked pathways
Glycolysis via Dihydroxyacetone phosphate